toxoflavin biosynthesis in an organism or community that the file does not name
Subsystem of Mada85 (Talon-Jost/SynCom), a genome-scale metabolic model of an organism or community that the file does not name. It holds 4 reactions and 2 genes.

1. GTP 7,8-8,9-dihydrolase (diphosphate-forming) (rxn00300_c0), EC 3.5.4.25
   3 H2O + GTP -> PPi + 3 H+ + Formate + 2,5-Diamino-6-(5'-phosphoribosylamino)-4-pyrimidineone  (cytosol)
   Genes: gnl_DSMZ_unitig_0_quiver_consensus_2488741_2487566

2. 2,5-Diamino-6-hydroxy-4-(5-phosphoribosylamino)-pyrimidine 2-aminohydrolase (rxn02475_c0), EC 3.5.4.26
   H2O + H+ + 2,5-Diamino-6-(5'-phosphoribosylamino)-4-pyrimidineone -> NH3 + 5-Amino-6--5-phosphoribosylaminouracil  (cytosol)
   Genes: gnl_DSMZ_unitig_0_quiver_consensus_2490449_2489400

3. 5-amino-6-(5-phosphoribitylamino)uracil:NADP+ 1'-oxidoreductase (rxn02474_c0), EC 1.1.1.193
   NADP + 5-Amino-6--5-phosphoribitylaminouracil <-> H+ + NADPH + 5-Amino-6--5-phosphoribosylaminouracil  (cytosol)
   Genes: gnl_DSMZ_unitig_0_quiver_consensus_2490449_2489400

4. 2,5-diamino-6-ribitylamino-4(3H)-pyrimidinone 5'-phosphate deaminase (rxn10506_c0), EC 3.5.4.26
   H2O + H+ + 2,5-diamino-6-ribitylamino-4(3H)-pyrimidinone 5'-phosphate -> NH3 + 5-Amino-6--5-phosphoribitylaminouracil  (cytosol)
   Genes: gnl_DSMZ_unitig_0_quiver_consensus_2490449_2489400